P. pastoris model iMT1026 v3 (bcoltman/Kphaffii_NearZero): Amino sugar and nucleotide sugar metabolism
Organism: Komagataella phaffii GS115
10 reactions and 14 genes.

1. glucosamine-6-phosphate deaminase, EC 3.5.99.6
   H2O + D-Glucosamine 6-phosphate -> Ammonium + D-Fructose 6-phosphate  (cytosol)
   Genes: PAS_chr2-1_0626

2. NADH:ferricytochrome-b5 oxidoreductase, EC 1.6.2.2
   NADH + 2 Ferricytochrome b5 -> H+ + NAD+ + 2 Ferrocytochrome b5  (cytosol)
   Genes: PAS_chr4_0149 or PAS_chr2-1_0199

3. chitin deacetylase, EC 3.5.1.41
   H2O + Chitin (monomer) -> Chitosan + Acetate  (extracellular space)
   Genes: PAS_chr1-1_0103

4. UTP:1-Phospho-alpha-D-galacturonate uridylyltransferase, EC 2.7.7.-
   Diphosphate + UDP-D-galacturonate <-> H+ + UTP + 1-Phospho-alpha-D-galacturonate  (cytosol)
   Genes: PAS_chr2-1_0512

5. UDP-N-acetylglucosamine diphosphorylase, EC 2.7.7.23
   H+ + UTP + N-Acetyl-D-glucosamine 1-phosphate <-> Diphosphate + UDP-N-acetyl-D-glucosamine  (cytosol)
   Genes: PAS_chr3_0676

6. chitin synthase, EC 2.4.1.16
   UDP-N-acetyl-D-glucosamine -> H+ + UDP + Chitin (monomer)  (cytosol)
   Genes: PAS_chr1-1_0393 or PAS_chr2-2_0094 or PAS_chr2-1_0065

7. chitinase, EC 3.2.1.14
   H2O + Chitin (monomer) -> N-Acetyl-D-glucosamine  (cytosol)
   Genes: PAS_chr3_0107

8. tRNA-dihydrouridine synthase, EC 1.-.-.-
   H+ + NADPH + Uridine -> NADP + 3,4-dihydrouridine  (cytosol)
   Genes: PAS_chr1-4_0247 or PAS_FragB_0019

9. N-acetylglucosamine-6-phosphate synthase, EC 2.3.1.4
   Acetyl-CoA + D-Glucosamine 6-phosphate <-> H+ + CoA + N-Acetyl-D-glucosamine 6-phosphate  (cytosol)
   Genes: PAS_chr4_0060

10. phosphoacetylglucosamine mutase, EC 5.4.2.3
   N-Acetyl-D-glucosamine 6-phosphate <-> N-Acetyl-D-glucosamine 1-phosphate  (cytosol)
   Genes: PAS_chr1-1_0067

Genes: PAS_chr2-1_0626, PAS_chr3_0107, PAS_chr4_0149, PAS_chr2-1_0199, PAS_chr1-1_0103, PAS_chr2-1_0512, PAS_chr1-4_0247, PAS_FragB_0019, PAS_chr4_0060, PAS_chr1-1_0067, PAS_chr1-1_0393, PAS_chr2-2_0094, PAS_chr2-1_0065, PAS_chr3_0676